One subsystem of Lactobacillus paracasei subsp. paracasei JCM 8130 (Tjmoutinho/Lactobacillus), a genome-scale metabolic model of Lacticaseibacillus paracasei subsp. paracasei ATCC 25302 = DSM 5622 = JCM 8130: 3 reactions and 4 genes.
The model file names no subsystems; reactions are grouped by the subsystem or pathway that their identifiers have in BiGG, VMH, KEGG or MetaCyc, so a group may be only a fragment of its pathway.

1. N-Acetyl-beta-alanine amidohydrolase, EC 3.5.1.21
   H2O + N-Acetyl-beta-alanine ⇌ Acetate + beta-Alanine  (cytosol)
   Genes: 1226298_._3_._peg_._1786 or 1226298_._3_._peg_._291

2. 3-aminopropanal:NAD+ oxidoreductase, EC 1.2.1.-, 1.2.1.19, 1.2.1.3
   NADH + 2 H+ + beta-Alanine ⇌ H2O + NAD + 3-Aminopropanal  (cytosol)
   Genes: 1226298_._3_._peg_._2429

3. beta-alanyl-CoA ammonia-lyase (acryloyl-CoA-forming), EC 4.3.1.6
   beta-Alanyl-CoA ⇌ NH3 + Acrylyl-CoA  (cytosol)
   Genes: 1226298_._3_._peg_._2885

Subsystem: beta-Alanine metabolism